Pseudomonas_aeruginosa_T52373_SEED_model (liaochen1988/Source_code_for_Pseudomonas_Metabolomics_Paper): Chloroalkane and chloroalkene degradation
Organism: Pseudomonas aeruginosa
3 reactions and 7 genes.
The model file names no subsystems; reactions are grouped by the subsystem or pathway that their identifiers have in BiGG, VMH, KEGG or MetaCyc, so a group may be only a fragment of its pathway.

1. trans-3-Chloro-2-propene-1-ol:NAD+ oxidoreductase (rxn14054_c0), EC 1.1.1.1
   NAD + trans-3-Chloro-2-propene-1-ol <=> NADH + H+ + 3-Chloroallyl aldehyde  (cytosol_0)
   Genes: fig|287.6632.peg.3149 or fig|287.6632.peg.2815 or fig|287.6632.peg.5773 or fig|287.6632.peg.4060 or fig|287.6632.peg.5524

2. cis-3-Chloro-2-propene-1-ol:NAD+ oxidoreductase (rxn14089_c0), EC 1.1.1.1
   NAD + cis-3-Chloro-2-propene-1-ol <=> NADH + H+ + cis-3-Chloroallyl aldehyde  (cytosol_0)
   Genes: fig|287.6632.peg.2815 or fig|287.6632.peg.4060 or fig|287.6632.peg.5773 or fig|287.6632.peg.3149 or fig|287.6632.peg.5524

3. dichloromethane chloride lyase adding H2O chloride hydrolysing formaldehyde forming (rxn00428_c0), EC 4.5.1.3
   H2O + Dichloromethane <=> Formaldehyde + 2 H+ + 2 Cl-  (cytosol_0)
   Genes: fig|287.6632.peg.5613 or fig|287.6632.peg.1265